One subsystem of carveme_model (segrelab/GEM-hot1a3), a genome-scale metabolic model of an organism or community that the file does not name: 3 reactions and 2 genes.
The model file names no subsystems; reactions are grouped by the subsystem or pathway that their identifiers have in BiGG, VMH, KEGG or MetaCyc, so a group may be only a fragment of its pathway.

reaction | equation | compartment | EC | gene rule | PMID
Riboflavin kinase | ATP + Riboflavin C17H20N4O6 → ADP + FMN C17H19N4O9P + H+ | cytosol | - | - | -
Hydrogen peroxide reductase (thioredoxin) | Hydrogen peroxide + Reduced thioredoxin → 2 H2O + Oxidized thioredoxin | cytosol | 1.11.1.15, 1.11.1.16 | WP_012517074.1 or WP_014949662.1 | -
Pantothenate kinase | ATP + (R)-Pantothenate → D-4'-Phosphopantothenate + ADP + H+ | cytosol | - | - | -

Subsystem: Cofactor and Prosthetic Group Metabolism